Cardiolipin Biosynthesis CL(16:1(9Z)/22:5(4Z,7Z,10Z,13Z,16Z)/18:1(9Z)/22:5(4Z,7Z,10Z,13Z,16Z)) (SMP0078016, PW079032)

Organism: Bos taurus
Category: Metabolite Pathway / Metabolic
Propagated by homology from SMP0027818

Reactions and transport:
1. NADH + Dihydroxyacetone phosphate + Hydrogen Ion => NAD + Glycerol 3-phosphate; catalysed by Glycerol-3-phosphate dehydrogenase [NAD(+)], cytoplasmic (GPD1)
2. Palmitoleyl-CoA + Glycerol 3-phosphate => Coenzyme A + LPA(16:1(9Z)/0:0); catalysed by Dihydroxyacetone phosphate acyltransferase (GNPAT)
3. Osbondoyl-CoA + LPA(16:1(9Z)/0:0) => PA(16:1(9Z)/22:5(4Z,7Z,10Z,13Z,16Z)) + Coenzyme A; catalysed by 1-acyl-sn-glycerol-3-phosphate acyltransferase delta (AGPAT4)
4. Transport: PA(16:1(9Z)/22:5(4Z,7Z,10Z,13Z,16Z)) [Mitochondrial Outer Membrane] => PA(16:1(9Z)/22:5(4Z,7Z,10Z,13Z,16Z)) [Mitochondrial Inner Membrane]
5. PA(16:1(9Z)/22:5(4Z,7Z,10Z,13Z,16Z)) + Cytidine triphosphate => Pyrophosphate + CDP-DG(16:1(9Z)/22:5(4Z,7Z,10Z,13Z,16Z)); catalysed by Phosphatidate cytidylyltransferase 2 (CDS2); EC 2.7.7.41
6. Glycerol 3-phosphate + CDP-DG(16:1(9Z)/22:5(4Z,7Z,10Z,13Z,16Z)) => Cytidine monophosphate + PGP(16:1(9Z)/22:5(4Z,7Z,10Z,13Z,16Z)); catalysed by CDP-diacylglycerol--glycerol-3-phosphate 3-phosphatidyltransferase, mitochondrial (PGS1); EC 2.7.8.5
7. PGP(16:1(9Z)/22:5(4Z,7Z,10Z,13Z,16Z)) + Water => PG(16:1(9Z)/22:5(4Z,7Z,10Z,13Z,16Z)) + Phosphate; catalysed by Protein tyrosine phosphatase, mitochondrial 1 (PTPMT1)
8. CDP-DG(18:1(9Z)/22:5(4Z,7Z,10Z,13Z,16Z)) + PG(16:1(9Z)/22:5(4Z,7Z,10Z,13Z,16Z)) => Cytidine monophosphate + CL(16:1(9Z)/22:5(4Z,7Z,10Z,13Z,16Z)/18:1(9Z)/22:5(4Z,7Z,10Z,13Z,16Z)); catalysed by CRLS1 protein (CRLS1)

Linked pathways:
Glycolysis via Dihydroxyacetone phosphate

Proteins:
Glycerol-3-phosphate dehydrogenase [NAD(+)], cytoplasmic (GPD1, Q5EA88); Phosphatidate cytidylyltransferase 2 (CDS2, A0JNC1); Dihydroxyacetone phosphate acyltransferase (GNPAT, A4IF87); CDP-diacylglycerol--glycerol-3-phosphate 3-phosphatidyltransferase, mitochondrial (PGS1, Q2KJ28); CRLS1 protein (CRLS1, A5PJS7); Protein tyrosine phosphatase, mitochondrial 1 (PTPMT1, Q2NKZ7); 1-acyl-sn-glycerol-3-phosphate acyltransferase delta (AGPAT4, Q5E9R2)

Metabolites:
CDP-DG(16:1(9Z)/22:5(4Z,7Z,10Z,13Z,16Z)); CDP-DG(18:1(9Z)/22:5(4Z,7Z,10Z,13Z,16Z)); CL(16:1(9Z)/22:5(4Z,7Z,10Z,13Z,16Z)/18:1(9Z)/22:5(4Z,7Z,10Z,13Z,16Z)); Coenzyme A; Cytidine monophosphate; Cytidine triphosphate; Dihydroxyacetone phosphate; Glycerol 3-phosphate; Hydrogen Ion; LPA(16:1(9Z)/0:0); NAD; NADH; Osbondoyl-CoA; PA(16:1(9Z)/22:5(4Z,7Z,10Z,13Z,16Z)); PG(16:1(9Z)/22:5(4Z,7Z,10Z,13Z,16Z)); PGP(16:1(9Z)/22:5(4Z,7Z,10Z,13Z,16Z)); Palmitoleyl-CoA; Phosphate; Pyrophosphate; Water

Summary:
Cardiolipin (CL) is an important component of the inner mitochondrial membrane where it constitutes about 20% of the total lipid composition. It is essential for the optimal function of numerous enzymes that are involved in mitochondrial energy metabolism. (Wikipedia) Cardiolipin biosynthesis occurs mainly in the mitochondria, but there also exists an alternative synthesis route for CDP-diacylglycerol that takes place in the endoplasmic reticulum. This second route may supplement this pathway. All membrane-localized enzymes are coloured dark green in the image. First, dihydroxyacetone phosphate (or glycerone phosphate) from glycolysis is used by the cytosolic enzyme glycerol-3-phosphate dehydrogenase [NAD(+)] to synthesize sn-glycerol 3-phosphate. Second, the mitochondrial outer membrane enzyme glycerol-3-phosphate acyltransferase esterifies an acyl-group to the sn-1 position of sn-glycerol 3-phosphate to form 1-acyl-sn-glycerol 3-phosphate (lysophosphatidic acid or LPA). Third, the enzyme 1-acyl-sn-glycerol-3-phosphate acyltransferase converts LPA into phosphatidic acid (PA or 1,2-diacyl-sn-glycerol 3-phosphate) by esterifying an acyl-group to the sn-2 position of the glycerol backbone. PA is then transferred to the inner mitochondrial membrane to continue cardiolipin synthesis. Fourth, magnesium-dependent phosphatidate cytidylyltransferase catalyzes the conversion of PA into CDP-diacylglycerol. Fifth, CDP-diacylglycerol--glycerol-3-phosphate 3-phosphatidyltransferase synthesizes phosphatidylglycerophosphate (PGP). Sixth, phosphatidylglycerophosphatase and protein-tyrosine phosphatase dephosphorylates PGP to form phosphatidylglycerol (PG). Last, cardiolipin synthase catalyzes the synthesis of cardiolipin by transferring a phosphatidyl group from a second CDP-diacylglycerol to PG. It requires a divalent metal cation cofactor.

References:
PMID 22409430, PMID 16305752, PMID 19393038